Cardiolipin Biosynthesis CL(14:0/18:1(9Z)/18:3(9Z,12Z,15Z)/20:3(5Z,8Z,11Z)) (SMP0083109, PW084127)

Organism: Caenorhabditis elegans
Category: Metabolite Pathway / Metabolic

Description
Cardiolipin (CL) is an important component of the inner mitochondrial membrane where it constitutes about 20% of the total lipid composition. It is essential for the optimal function of numerous enzymes that are involved in mitochondrial energy metabolism (Wikipedia). Cardiolipin biosynthesis occurs mainly in the mitochondria, but there also exists an alternative synthesis route for CDP-diacylglycerol that takes place in the endoplasmic reticulum. This second route may supplement this pathway. All membrane-localized enzymes are coloured dark green in the image. First, dihydroxyacetone phosphate (or glycerone phosphate) from glycolysis is used by the cytosolic enzyme glycerol-3-phosphate dehydrogenase [NAD(+)] to synthesize sn-glycerol 3-phosphate. Second, the mitochondrial outer membrane enzyme glycerol-3-phosphate acyltransferase esterifies an acyl-group to the sn-1 position of sn-glycerol 3-phosphate to form 1-acyl-sn-glycerol 3-phosphate (lysophosphatidic acid or LPA). Third, the enzyme 1-acyl-sn-glycerol-3-phosphate acyltransferase converts LPA into phosphatidic acid (PA or 1,2-diacyl-sn-glycerol 3-phosphate) by esterifying an acyl-group to the sn-2 position of the glycerol backbone. PA is then transferred to the inner mitochondrial membrane to continue cardiolipin synthesis. Fourth, magnesium-dependent phosphatidate cytidylyltransferase catalyzes the conversion of PA into CDP-diacylglycerol. Fifth, CDP-diacylglycerol--glycerol-3-phosphate 3-phosphatidyltransferase synthesizes phosphatidylglycerophosphate (PGP). Sixth, phosphatidylglycerophosphatase and protein-tyrosine phosphatase dephosphorylates PGP to form phosphatidylglycerol (PG). Last, cardiolipin synthase catalyzes the synthesis of cardiolipin by transferring a phosphatidyl group from a second CDP-diacylglycerol to PG.

Proteins
Probable glycerol-3-phosphate dehydrogenase 2 (gpdh-2, P34517); Probable cardiolipin synthase (CMP-forming) (crls-1, O01916); Uncharacterized protein (F13D11.3, Q19388); CDP-diacylglycerol--glycerol-3-phosphate 3-phosphatidyltransferase (pgs-1, Q9BL79); Phosphatidate cytidylyltransferase (cdgs-1, P53439); Putative 1-acyl-sn-glycerol-3-phosphate acyltransferase acl-1 (acl-1, Q93841); Probable glycerol-3-phosphate acyltransferase, mitochondrial (acl-6, Q22949)

Metabolites
CDP-DG(14:0/18:1(9Z)); CDP-DG(18:3(9Z,12Z,15Z)/20:3(5Z,8Z,11Z)); CL(14:0/18:1(9Z)/18:3(9Z,12Z,15Z)/20:3(5Z,8Z,11Z)); Coenzyme A; Cytidine monophosphate; Cytidine triphosphate; Dihydroxyacetone phosphate; Glycerol 3-phosphate; Hydrogen Ion; LPA(14:0/0:0); NAD; NADH; Oleoyl-CoA; PA(14:0/18:1(9Z)); PG(14:0/18:1(9Z)); PGP(14:0/18:1(9Z)); Phosphate; Pyrophosphate; Tetradecanoyl-CoA; Water

Reactions and transport
1. NADH + Dihydroxyacetone phosphate + Hydrogen Ion => NAD + Glycerol 3-phosphate; catalyst: Glycerol-3-phosphate dehydrogenase [NAD(+)], cytoplasmic (gpdh-2)
2. Tetradecanoyl-CoA + Glycerol 3-phosphate => Coenzyme A + LPA(14:0/0:0); catalyst: Probable glycerol-3-phosphate acyltransferase, mitochondrial (acl-6)
3. Oleoyl-CoA + LPA(14:0/0:0) => Coenzyme A + PA(14:0/18:1(9Z)); catalyst: Putative 1-acyl-sn-glycerol-3-phosphate acyltransferase acl-1 (acl-1)
4. Transport: PA(14:0/18:1(9Z)) [Mitochondrial Outer Membrane] => PA(14:0/18:1(9Z)) [Mitochondrial Inner Membrane]
5. Cytidine triphosphate + PA(14:0/18:1(9Z)) => CDP-DG(14:0/18:1(9Z)) + Pyrophosphate; catalyst: Phosphatidate cytidylyltransferase (cdgs-1); EC 2.7.7.41
6. CDP-DG(14:0/18:1(9Z)) + Glycerol 3-phosphate => Cytidine monophosphate + PGP(14:0/18:1(9Z)); catalyst: CDP-diacylglycerol--glycerol-3-phosphate 3-phosphatidyltransferase (pgs-1); EC 2.7.8.5
7. Water + PGP(14:0/18:1(9Z)) => PG(14:0/18:1(9Z)) + Phosphate; catalyst: Uncharacterized protein (F13D11.3)
8. PG(14:0/18:1(9Z)) + CDP-DG(18:3(9Z,12Z,15Z)/20:3(5Z,8Z,11Z)) => Cytidine monophosphate + CL(14:0/18:1(9Z)/18:3(9Z,12Z,15Z)/20:3(5Z,8Z,11Z)); catalyst: Probable cardiolipin synthase (CMP-forming) (crls-1)

Linked pathways
Glycolysis via Dihydroxyacetone phosphate

References
PMID 22409430, PMID 28978773, PMID 26121959, PMID 7906398, PMID 9851916, PMID 24449268